CDP-diacylglycerol biosynthesis I in an organism or community that the file does not name
Subsystem of bin_003 (David-Lee86/min-com-choc), a genome-scale metabolic model of an organism or community that the file does not name. It holds 4 reactions and 7 genes.

- glycerone phosphate + NAD(P)H + H+ → sn-glycerol 3-phosphate + NAD(P)+ in the cytosol. sn-Glycerol-3-phosphate:NAD+ 2-oxidoreductase, encoded by bin_003_contig2_79071_80090_+.
- an acyl-CoA + sn-glycerol 3-phosphate → a 2-lysophosphatidate + CoA in the cytosol. stearoyl-glycerol-3-phosphate O-acyltransferase, encoded by (bin_003_contig5_330862_331563_+) or (bin_003_contig13_184456_185145_-) or (bin_003_contig12_224970_226010_-) or (bin_003_contig5_331563_333230_+).
- an acyl-CoA + a 2-lysophosphatidate → a phosphatidate + CoA in the cytosol. 1-acyl-sn-glycero-3-phosphate acyltransferase, encoded by bin_003_contig13_216486_217325_+.
- CTP + a phosphatidate + H+ → a CDP-diacylglycerol + diphosphate in the cytosol. CDP diglyceride pyrophosphorylase, encoded by bin_003_contig4_168698_169555_+.

Genes: bin_003_contig13_216486_217325_+, bin_003_contig5_330862_331563_+, bin_003_contig13_184456_185145_-, bin_003_contig12_224970_226010_-, bin_003_contig5_331563_333230_+, bin_003_contig2_79071_80090_+, bin_003_contig4_168698_169555_+